Penicillin and cephalosporin biosynthesis in Methylobacterium extorquens (strain DSM 5838 / DM4)
Subsystem of Path2Models BMID000000140654, a genome-scale metabolic model of Methylobacterium extorquens (strain DSM 5838 / DM4). It holds 1 reaction and 1 gene.
The model assigns no subsystems; reactions are grouped by the KEGG pathway of their KEGG reaction, so a group may be only a fragment of its pathway. Arrows are two-way because the pipeline did not curate directions.

reaction | equation | compartment | EC | gene rule | PMID
Penicillin hydrolase | H2O + penicillin ⇌ penicilloic acid | intracellular | 3.5.2.6 | ampC | -